akk_GCF_018847135.1 (Zhangjyfree/fast-mic-manuscript): NAD de novo biosynthesis IV (anaerobic)
Organism: an organism or community that the file does not name
6 reactions and 3 genes.

1. ATP:nicotinamide-nucleotide adenylyltransferase (rxn00105_c0), EC 2.7.7.18
   ATP + Nicotinamide ribonucleotide ⇌ PPi + NAD  (cytosol)
   KEGG R00137; MetaNetX MNXR95841

2. glycerone phosphate:iminosuccinate alkyltransferase (cyclizing) (rxn02988_c0), EC 2.5.1.72
   Iminoaspartate + Glycerone-phosphate → 2 H2O + Phosphate + Quinolinate  (cytosol)
   Genes: NZ_CP072025_1_2546
   KEGG R04292; MetaNetX MNXR103400

3. Nicotinate-nucleotide:pyrophosphate phosphoribosyltransferase (carboxylating) (rxn02402_c0), EC 2.4.2.19
   H+ + PRPP + Quinolinate → PPi + CO2 + Nicotinate ribonucleotide  (cytosol)
   Genes: NZ_CP072025_1_1395
   KEGG R03348; MetaNetX MNXR101980

4. ATP:nicotinamide-nucleotide adenylyltransferase (rxn02155_c0), EC 2.7.7.18
   ATP + Nicotinate ribonucleotide ⇌ PPi + Deamido-NAD  (cytosol)
   KEGG R03005; MetaNetX MNXR101978

5. deamido-NAD+:ammonia ligase (AMP-forming) (rxn00138_c0), EC 6.3.5.1
   NH3 + ATP + Deamido-NAD → PPi + 2 H+ + NAD + AMP  (cytosol)
   Genes: NZ_CP072025_1_698
   KEGG R00189; MetaNetX MNXR101897

6. Deamido-NAD+:L-glutamine amido-ligase (AMP-forming) (rxn00190_c0), EC 6.3.5.1
   H2O + ATP + Deamido-NAD + L-Glutamine → PPi + 2 H+ + NAD + AMP + L-Glutamate  (cytosol)
   Genes: NZ_CP072025_1_698
   KEGG R00257; MetaNetX MNXR97678